Drug metabolism - other enzymes in Helicobacter pylori HUP-B14
Subsystem of 1163743.3 (emmamglass/PATHGENN), a genome-scale metabolic model of Helicobacter pylori HUP-B14. It holds 4 reactions and 4 genes.
The model file names no subsystems; reactions are grouped by the subsystem or pathway that their identifiers have in BiGG, VMH, KEGG or MetaCyc, so a group may be only a fragment of its pathway.
Gene identifiers with a prefix, such as hcn:HPB14_02515, appear to be sequence matches in KEGG and can belong to other species.

1. 6-thioinosine 5'-monophosphate:NAD+ oxidoreductase, EC 1.1.1.205
   6-Thioinosine 5'-monophosphate + H2O + NAD ⇌ 6-Thioxanthine 5'-monophosphate + NADH + H+  (cytosol)
   Genes: hcn:HPB14_02515

2. 6-Thioxanthine 5'-Monophosphate:L-Glutamine Amido-Ligase (Amp-Forming), EC 6.3.5.2
   6-Thioxanthine 5'-monophosphate + H2O + ATP + L-Glutamine ⇌ 6-Thioguanosine monophosphate + PPi + AMP + L-Glutamate + 3 H+  (cytosol)
   Genes: hcn:HPB14_04855

3. alpha-fluoro-beta-ureidopropionic acid amidohydrolase, EC 3.5.1.6
   2-Fluoro-3-ureidopropionic acid + H2O + 2 H+ → alpha-Fluoro-beta-alanine + CO2 + NH3  (cytosol)
   Genes: hhe:HH_1352

4. 5'-deoxy-5-fluorocytidine aminohydrolase, EC 3.5.4.5
   5'-Deoxy-5-fluorocytidine + H2O + H+ ⇌ Doxifluridine + NH3  (cytosol)
   Genes: dau:Daud_2046